Starch and sucrose metabolism in an organism or community that the file does not name
Subsystem of CHCC10675 (Chrats-Melkonian/mi_cheese), a genome-scale metabolic model of an organism or community that the file does not name. It holds 4 reactions and 5 genes.
The model file names no subsystems; reactions are grouped by the subsystem or pathway that their identifiers have in BiGG, VMH, KEGG or MetaCyc, so a group may be only a fragment of its pathway.

1. Beta-glucoside kinase (BGLK)
   ATP + H2O + Cellobiose → ADP + D-Glucose 6-phosphate + D-Glucose + H+  (cytosol)
   Genes: CHCC10675_ID_11_39

2. Maltose 6  phosphate glucosidase (MAL6PG), EC 3.2.1.122
   H2O + Maltose 6'-phosphate → D-Glucose 6-phosphate + D-Glucose  (cytosol)

3. Alpha glucosidase (MALT), EC 3.2.1.20
   H2O + Maltose → 2 D-Glucose  (cytosol)
   Genes: CHCC10675_ID_29_91 or CHCC10675_ID_29_94 or CHCC10675_ID_31_27

4. Maltose phosphorylase (MPL), EC 2.4.1.8
   Maltose + Phosphate → D-Glucose + Beta D Glucose 1 phosphate  (cytosol)
   Genes: CHCC10675_ID_29_90